# Glutathione metabolism - Chlamydia trachomatis L2/434/Bu(i)
KEGG pathway ctli00480
Organism: Chlamydia trachomatis L2/434/Bu(i) (Prokaryotes > Bacteria > Chlamydiota > Chlamydia)
Derived from the reference map by orthology, which does not show that the pathway is active here.
Only part of this genome's gene assignments is listed here.
Class: Metabolism > Metabolism of other amino acids

Reactions:
  Cys-Gly => Glycine + L-Cysteine. Cys-Gly + H2O <=> L-Cysteine + Glycine (R00899, EC 3.4.11.1). Catalysed by leucyl aminopeptidase: CTLINITIAL_01590.
  R-S-Cysteinylglycine => S-Substituted L-cysteine + Glycine. R-S-Cysteinylglycine + H2O <=> S-Substituted L-cysteine + Glycine (R04951, EC 3.4.11.1). Catalysed by leucyl aminopeptidase: CTLINITIAL_01590.
  NADP+ => NADPH. 6-Phospho-D-gluconate + NADP+ <=> D-Ribulose 5-phosphate + CO2 + NADPH + H+ (R01528, EC 1.1.1.44). Catalysed by 6-phosphogluconate dehydrogenase: CTLINITIAL_01685.
  NADP+ => NADPH. beta-D-Glucose 6-phosphate + NADP+ <=> D-Glucono-1,5-lactone 6-phosphate + NADPH + H+ (R02736, EC 1.1.1.363, 1.1.1.49). Catalysed by glucose-6-phosphate 1-dehydrogenase: CTLINITIAL_02300.
